One subsystem of Opitutus_sp_GAS368 (AuReMe/HoloInteract), a genome-scale metabolic model of Opitutus sp. GAS368: 5 reactions and 5 genes.

1. type II 3-dehydroquinate dehydratase
   3-dehydroquinate <-> H2O + 3-dehydroshikimate  (cytosol)
   Genes: BLU29_RS17405

2. shikimate dehydrogenase
   H+ + 3-dehydroshikimate + NADPH -> shikimate + NADP+  (cytosol)
   Genes: BLU29_RS06720

3. shikimate kinase
   shikimate + ATP -> H+ + shikimate 3-phosphate + ADP  (cytosol)
   Genes: BLU29_RS11245

4. 3-phosphoshikimate 1-carboxyvinyltransferase
   shikimate 3-phosphate + phosphoenolpyruvate <-> phosphate + 5-enolpyruvoyl-shikimate 3-phosphate  (cytosol)
   Genes: BLU29_RS01780

5. chorismate synthase
   5-enolpyruvoyl-shikimate 3-phosphate -> chorismate + phosphate  (cytosol)
   Genes: BLU29_RS05510

Subsystem: chorismate biosynthesis from 3-dehydroquinate